One subsystem of AGORA2 Escherichia coli 2866550, a genome-scale metabolic model of Escherichia coli 2866550, version 2.01: 20 reactions and 42 genes.

1. 2-Hydroxy-3-oxoadipate glyoxylate-lyase (carboxylating)
   2-Hydroxy-3-oxoadipate + Carbon dioxide <=> 2-Oxoglutarate + glyoxylate + proton  (cytosol)
   Genes: EC2866550_RS10935

2. glyoxalate carboligase, EC 4.1.1.47
   2 glyoxylate + proton => 2-Hydroxy-3-oxopropanoate + Carbon dioxide  (cytosol)
   Genes: WP_001096881.1 or EC2866550_RS20550

3. hydroxypyruvate isomerase, EC 5.3.1.22
   3-hydroxypyruvate <=> 2-Hydroxy-3-oxopropanoate  (cytosol)
   Genes: EC2866550_RS20545 or EC2866550_RS08365 or WP_000943556.1

4. tartronate semialdehyde reductase irreversible
   2-Hydroxy-3-oxopropanoate + proton + Nicotinamide adenine dinucleotide - reduced => D-glycerate + Nicotinamide adenine dinucleotide  (cytosol)
   Genes: (EC2866550_RS06270 or WP_001303675.1 or WP_000765839.1 or EC2866550_RS20540) or (EC2866550_RS20540 or WP_000765839.1 or EC2866550_RS06270 or WP_001303675.1)

5. Glycerate Kinase, EC 2.7.1.165, 2.7.1.31
   ATP + D-glycerate => D-Glycerate 2-phosphate + ADP + proton  (cytosol)
   Genes: EC2866550_RS09950 or WP_000789751.1 or EC2866550_RS14715

6. tartronate semialdehyde reductase, NADP, EC 1.1.1.60
   2-Hydroxy-3-oxopropanoate + proton + Nicotinamide adenine dinucleotide phosphate - reduced <=> D-glycerate + Nicotinamide adenine dinucleotide phosphate  (cytosol)
   Genes: (EC2866550_RS20540 or WP_001303675.1 or EC2866550_RS06270 or WP_000765839.1) or (WP_000765839.1 or WP_001303675.1 or EC2866550_RS06270 or EC2866550_RS20540)

7. Glyoxylate Oxidase
   glyoxylate + Water + Nicotinamide adenine dinucleotide => 2 proton + Nicotinamide adenine dinucleotide - reduced + oxalate(2-)  (cytosol)
   Genes: WP_000115948.1 or WP_000153502.1 or WP_000183978.1 or WP_001075711.1

8. Glyoxylate synthase, reversible, EC 2.3.3.9
   Coenzyme A + proton + L-malate <=> Acetyl-CoA + glyoxylate + Water  (cytosol)
   Genes: 1116029.3.2469_45.peg or 1116029.3.4647_44.peg

9. Formate Dehydrogenase, EC 1.2.1.2
   Formate + Nicotinamide adenine dinucleotide => Carbon dioxide + Nicotinamide adenine dinucleotide - reduced  (cytosol)
   Genes: EC2866550_RS15520 or (EC2866550_RS15535 or EC2866550_RS15530) or EC2866550_RS15525 or EC2866550_RS15390 or (EC2866550_RS02645 or EC2866550_RS02650) or EC2866550_RS02660 or EC2866550_RS02655 or EC2866550_RS02640

10. Glycolaldehyde dehydrogenase, EC 1.2.1.21
   glycolaldehyde + Water + Nicotinamide adenine dinucleotide <=> glycolate + 2 proton + Nicotinamide adenine dinucleotide - reduced  (cytosol)
   Genes: EC2866550_RS15830

11. Glycolate oxidase, EC 1.1.3.15
   glycolate + O2 => glyoxylate + Hydrogen peroxide  (cytosol)
   Genes: WP_000026117.1 or (unknown gene and EC2866550_RS12200)

12. Glycolate oxidase, EC 1.1.3.15
   glycolate + Ubiquinone-8 => glyoxylate + Ubiquinol-8  (cytosol)
   Genes: EC2866550_RS12200 and EC2866550_RS12210 and EC2866550_RS12205

13. Glycolate oxidase, EC 1.1.3.15
   glycolate + Menaquinone 8 => glyoxylate + Menaquinol 8  (cytosol)
   Genes: EC2866550_RS12205 and EC2866550_RS12210 and EC2866550_RS12200

14. Glycolate oxidase, EC 1.1.3.15
   2-Demethylmenaquinone 8 + glycolate => 2-Demethylmenaquinol 8 + glyoxylate  (cytosol)
   Genes: EC2866550_RS12200 and EC2866550_RS12210 and EC2866550_RS12205

15. lacaldehyde reductase (S-propane-1,2-diol forming), EC 1.1.1.77
   proton + (S)-lactaldehyde + Nicotinamide adenine dinucleotide - reduced <=> (S)-propane-1,2-diol + Nicotinamide adenine dinucleotide  (cytosol)
   Genes: (EC2866550_RS08040 or WP_000013588.1) or (EC2866550_RS08040 or WP_000013588.1)

16. Phosphoglycolate Phosphatase, EC 3.1.3.18
   2-phosphonatoglycolate(3-) + Water => glycolate + hydrogenphosphate  (cytosol)
   Genes: EC2866550_RS05225 or WP_001031729.1

17. (R,R)-tartrate carboxy-lyase (D-glycerate-forming), irreversible
   proton + L-tartrate => Carbon dioxide + D-glycerate  (cytosol)
   Genes: EC2866550_RS13910 and EC2866550_RS13910

18. L(+)-tartrate dehydratase, EC 4.2.1.32
   L-tartrate => Water + Oxaloacetate  (cytosol)
   Genes: EC2866550_RS11800 or EC2866550_RS11805

19. tartrate dehydrogenase, EC 1.1.1.93
   Nicotinamide adenine dinucleotide + L-tartrate <=> proton + Nicotinamide adenine dinucleotide - reduced + Oxaloglycolate  (cytosol)
   Genes: (EC2866550_RS13910 and EC2866550_RS13910) or (EC2866550_RS13910 or WP_001478215.1)

20. meso-Tartaric acid:NAD+ oxidoreductase, EC 1.1.1.93
   Nicotinamide adenine dinucleotide + meso-Tartrate <=> proton + Nicotinamide adenine dinucleotide - reduced + Oxaloglycolate  (cytosol)
   Genes: (EC2866550_RS13910 and EC2866550_RS13910) or (EC2866550_RS13910 or WP_001478215.1)

Genes: EC2866550_RS10935, EC2866550_RS15520, EC2866550_RS15535, EC2866550_RS15530, EC2866550_RS15525, EC2866550_RS15390, EC2866550_RS02645, EC2866550_RS02650, EC2866550_RS02660, EC2866550_RS02655, EC2866550_RS02640, EC2866550_RS15830, WP_001096881.1, EC2866550_RS20550, WP_000115948.1, WP_000153502.1, WP_000183978.1, WP_001075711.1, 1116029.3.2469_45.peg, 1116029.3.4647_44.peg, EC2866550_RS09950, WP_000789751.1, EC2866550_RS14715, WP_000026117.1, EC2866550_RS12200, EC2866550_RS12210, EC2866550_RS12205, EC2866550_RS20545, EC2866550_RS08365, WP_000943556.1, EC2866550_RS08040, WP_000013588.1, EC2866550_RS05225, WP_001031729.1, EC2866550_RS13910, EC2866550_RS11800, EC2866550_RS11805, WP_001478215.1, EC2866550_RS06270, WP_001303675.1, WP_000765839.1, EC2866550_RS20540

Subsystem: Glyoxylate and dicarboxylate metabolism